Zeatin biosynthesis in Bacteroides fragilis CL05T00C42
Subsystem of AGORA2 Bacteroides fragilis CL05T00C42, a genome-scale metabolic model of Bacteroides fragilis CL05T00C42, version 2.01. It holds 3 reactions and 3 genes.

1. 2-Isopentenyl-diphosphate:ATP delta2-isopentenyltransferase
   ATP + Dimethylallyl diphosphate + H+ <=> Isopentenyladenosine-5-triphosphate + Diphosphate  (cytosol)
   Genes: HMPREF1079_RS13300 or WP_005801626.1

2. 2-Isopentenyl-diphosphate:ADP delta2-isopentenyltransferase
   ADP + Dimethylallyl diphosphate + H+ <=> Isopnetenyladenosine-5-diphosphate + Diphosphate  (cytosol)
   Genes: WP_005801626.1 or HMPREF1079_RS13300

3. Thiazole tautomerase (TenI)
   2-[(2R,5Z)-2-Carboxy-4-methylthiazol-5(2H)-ylidene]ethyl phosphate <=> 4-Methyl-5-[2-(phosphonooxy)ethyl]-1,3-thiazole-2-carboxylate  (cytosol)
   Genes: 997880.3.4326_3.peg

Genes: HMPREF1079_RS13300, WP_005801626.1, 997880.3.4326_3.peg